pcSecPichia_NG (edkerk/pcSecYeastSpecies): Reactions with no subsystem (part 14 of 116)
Organism: Komagataella phaffii GS115
18053 reactions and 849 genes.

2518. PAS_chr1-1_0009_M9_ER demanosylation_s_ERAD3A_sec_Mns1p_complex
   2 H2O + PAS_chr1-1_0009_M9_misf_G1 => 2 D-Mannose + PAS_chr1-1_0009_M9_misf_G2  (endoplasmic reticulum)

2519. PAS_chr1-1_0009_M9_ERNG_FL_NG_Htm1p_Pdi1P complex ER demanosylation
   2 H2O + PAS_chr1-1_0009_M9_misf_G2 => 2 D-Mannose + PAS_chr1-1_0009_M9_misf_G3  (endoplasmic reticulum)

2520. PAS chr1-1 0009 M9 GPImisfoldII
   PAS_chr1-1_0009_M9_misf_G3 => PAS_chr1-1_0009_M9_misf_G4  (endoplasmic reticulum)

2521. PAS chr1-1 0009 M9 sec Ubc6p Ubc7p Hrd1p Hrd3p Der1p complex
   PAS_chr1-1_0009_M9_misf_G4 => PAS_chr1-1_0009_M9_misf_G5  (endoplasmic reticulum)

2522. PAS chr1-1 0009 M9 ERADM2 sec Ubc6p Ubc7p Doa10p complex
   PAS_chr1-1_0009_M9_misf_G4 => PAS_chr1-1_0009_M9_misf_G5  (endoplasmic reticulum)

2523. PAS chr1-1 0009 M9 cycle accumulation
   PAS_chr1-1_0009_M9_misf => PAS_chr1-1_0009_M9_misf2  (endoplasmic reticulum)

2524. PAS chr1-1 0009 M9 cycle accumulation sec acc kar2p complex
   370 ATP + 370 H2O + PAS_chr1-1_0009_M9_misf2 => 370 ADP + 370 Phosphate + 370 H+ + PAS_chr1-1_0009_M9_misfolding_acc  (endoplasmic reticulum)

2525. PAS_chr1-1_0030_ERNG_NG_OSTC_complex ER N-glycosylation
   (Glc)3(GlcNAc)2(Man)9(PP-Dol)1 + PAS_chr1-1_0030 => Dolichyl phosphate + PAS_chr1-1_0030_G3M9  (endoplasmic reticulum)

2526. PAS_chr1-1_0030_ERNG_FLI_NG_Cwh41p_complex ER Glycan trimming I
   H2O + PAS_chr1-1_0030_G3M9 => D-Glucose + PAS_chr1-1_0030_G2M9  (endoplasmic reticulum)

2527. PAS_chr1-1_0030_ERNG_FLII_NG_Rot2p_complex ER Glycan trimming II
   H2O + PAS_chr1-1_0030_G2M9 => D-Glucose + PAS_chr1-1_0030_G1M9  (endoplasmic reticulum)

2528. PAS_chr1-1_0030_ERNG_FLIII_NG_Rot2p_complex ER Glycan trimming III
   H2O + PAS_chr1-1_0030_G1M9 => D-Glucose + PAS_chr1-1_0030_M9  (endoplasmic reticulum)

2529. PAS_chr1-1_0030_ERNG_FLIV_NG_Mns1p_complex ER demanosylation I
   H2O + PAS_chr1-1_0030_M9 => D-Mannose + PAS_chr1-1_0030_M8  (endoplasmic reticulum)

2530. PAS_chr1-1_0030_M8_COPII_TransM_ERGL1B_sec_Sec12p_Sar1p_Sec23p_Sec24p_Bet1p_Bos1p_complex Pre budding complex forming for soluble proteins
   H2O + GTP + PAS_chr1-1_0030_M8 => Phosphate + H+ + GDP + PAS_chr1-1_0030_M8_COP_coated  (endoplasmic reticulum)

2531. PAS_chr1-1_0030_M8_COPII_TransM_ERGL1B_sec_Sec12p_Sar1p_Shl23p_Lst1p_Bet1p_Bos1p_complex Pre budding complex forming for soluble proteins
   H2O + GTP + PAS_chr1-1_0030_M8 => Phosphate + H+ + GDP + PAS_chr1-1_0030_M8_COP_coated  (endoplasmic reticulum)

2532. PAS chr1-1 0030 M9 ERAD misfold sec Kar2p complex
   15 ATP + 15 H2O + PAS_chr1-1_0030_M9 => 15 ADP + 15 Phosphate + 15 H+ + PAS_chr1-1_0030_M9_misf  (endoplasmic reticulum)

2533. PAS chr1-1 0030 M9 ERAD2B
   PAS_chr1-1_0030_M9_misf => PAS_chr1-1_0030_M9_misf_G1  (endoplasmic reticulum)

2534. PAS_chr1-1_0030_M9_ER demanosylation_s_ERAD3A_sec_Mns1p_complex
   H2O + PAS_chr1-1_0030_M9_misf_G1 => D-Mannose + PAS_chr1-1_0030_M9_misf_G2  (endoplasmic reticulum)

2535. PAS_chr1-1_0030_M9_ERNG_FL_NG_Htm1p_Pdi1P complex ER demanosylation
   H2O + PAS_chr1-1_0030_M9_misf_G2 => D-Mannose + PAS_chr1-1_0030_M9_misf_G3  (endoplasmic reticulum)

2536. PAS chr1-1 0030 M9 GPImisfoldII
   PAS_chr1-1_0030_M9_misf_G3 => PAS_chr1-1_0030_M9_misf_G4  (endoplasmic reticulum)

2537. PAS_chr1-1_0030_M9_Survaliancecplx formation of misfoled protein_Yos9p_Hrd3p_Hrd1p_Usa1p_Der1p
   PAS_chr1-1_0030_M9_misf_G4 => PAS_chr1-1_0030_M9_misf_G5  (endoplasmic reticulum)

2538. PAS chr1-1 0030 M9 cycle accumulation
   PAS_chr1-1_0030_M9_misf => PAS_chr1-1_0030_M9_misf2  (endoplasmic reticulum)

2539. PAS chr1-1 0030 M9 cycle accumulation sec acc kar2p complex
   150 ATP + 150 H2O + PAS_chr1-1_0030_M9_misf2 => 150 ADP + 150 Phosphate + 150 H+ + PAS_chr1-1_0030_M9_misfolding_acc  (endoplasmic reticulum)

2540. PAS_chr1-1_0044_OG_M1_ERNG_NG_OSTC_complex ER N-glycosylation
   (Glc)3(GlcNAc)2(Man)9(PP-Dol)1 + PAS_chr1-1_0044_OG_M1 => Dolichyl phosphate + PAS_chr1-1_0044_OG_M1_G3M9  (endoplasmic reticulum)

2541. PAS_chr1-1_0044_OG_M1_ERNG_FLI_NG_Cwh41p_complex ER Glycan trimming I
   H2O + PAS_chr1-1_0044_OG_M1_G3M9 => D-Glucose + PAS_chr1-1_0044_OG_M1_G2M9  (endoplasmic reticulum)

2542. PAS_chr1-1_0044_OG_M1_ERNG_FLII_NG_Rot2p_complex ER Glycan trimming II
   H2O + PAS_chr1-1_0044_OG_M1_G2M9 => D-Glucose + PAS_chr1-1_0044_OG_M1_G1M9  (endoplasmic reticulum)

2543. PAS_chr1-1_0044_OG_M1_ERNG_FLIII_NG_Rot2p_complex ER Glycan trimming III
   H2O + PAS_chr1-1_0044_OG_M1_G1M9 => D-Glucose + PAS_chr1-1_0044_OG_M1_M9  (endoplasmic reticulum)

2544. PAS_chr1-1_0044_OG_M1_ERNG_FLIV_NG_Mns1p_complex ER demanosylation I
   H2O + PAS_chr1-1_0044_OG_M1_M9 => D-Mannose + PAS_chr1-1_0044_OG_M1_M8  (endoplasmic reticulum)

2545. PAS_chr1-1_0044_OG_M1_M8_COPII_TransM_ERGL1B_sec_Sec12p_Sar1p_Sec23p_Sec24p_Bet1p_Bos1p_complex Pre budding complex forming for soluble proteins
   H2O + GTP + PAS_chr1-1_0044_OG_M1_M8 => Phosphate + H+ + GDP + PAS_chr1-1_0044_OG_M1_M8_COP_coated  (endoplasmic reticulum)

2546. PAS_chr1-1_0044_OG_M1_M8_COPII_TransM_ERGL1B_sec_Sec12p_Sar1p_Shl23p_Lst1p_Bet1p_Bos1p_complex Pre budding complex forming for soluble proteins
   H2O + GTP + PAS_chr1-1_0044_OG_M1_M8 => Phosphate + H+ + GDP + PAS_chr1-1_0044_OG_M1_M8_COP_coated  (endoplasmic reticulum)

2547. PAS chr1-1 0044 OG M1 M9 ERAD misfold sec Kar2p complex
   8 ATP + 8 H2O + PAS_chr1-1_0044_OG_M1_M9 => 8 ADP + 8 Phosphate + 8 H+ + PAS_chr1-1_0044_OG_M1_M9_misf  (endoplasmic reticulum)

2548. PAS chr1-1 0044 OG M1 M9 ERAD2B
   PAS_chr1-1_0044_OG_M1_M9_misf => PAS_chr1-1_0044_OG_M1_M9_misf_G1  (endoplasmic reticulum)

2549. PAS_chr1-1_0044_OG_M1_M9_ER demanosylation_s_ERAD3A_sec_Mns1p_complex
   H2O + PAS_chr1-1_0044_OG_M1_M9_misf_G1 => D-Mannose + PAS_chr1-1_0044_OG_M1_M9_misf_G2  (endoplasmic reticulum)

2550. PAS_chr1-1_0044_OG_M1_M9_ERNG_FL_NG_Htm1p_Pdi1P complex ER demanosylation
   H2O + PAS_chr1-1_0044_OG_M1_M9_misf_G2 => D-Mannose + PAS_chr1-1_0044_OG_M1_M9_misf_G3  (endoplasmic reticulum)

2551. PAS chr1-1 0044 OG M1 M9 GPImisfoldII
   PAS_chr1-1_0044_OG_M1_M9_misf_G3 => PAS_chr1-1_0044_OG_M1_M9_misf_G4  (endoplasmic reticulum)

2552. PAS chr1-1 0044 OG M1 M9 sec Ubc6p Ubc7p Hrd1p Hrd3p Der1p complex
   PAS_chr1-1_0044_OG_M1_M9_misf_G4 => PAS_chr1-1_0044_OG_M1_M9_misf_G5  (endoplasmic reticulum)

2553. PAS chr1-1 0044 OG M1 M9 ERADM2 sec Ubc6p Ubc7p Doa10p complex
   PAS_chr1-1_0044_OG_M1_M9_misf_G4 => PAS_chr1-1_0044_OG_M1_M9_misf_G5  (endoplasmic reticulum)

2554. PAS chr1-1 0044 OG M1 M9 cycle accumulation
   PAS_chr1-1_0044_OG_M1_M9_misf => PAS_chr1-1_0044_OG_M1_M9_misf2  (endoplasmic reticulum)

2555. PAS chr1-1 0044 OG M1 M9 cycle accumulation sec acc kar2p complex
   80 ATP + 80 H2O + PAS_chr1-1_0044_OG_M1_M9_misf2 => 80 ADP + 80 Phosphate + 80 H+ + PAS_chr1-1_0044_OG_M1_M9_misfolding_acc  (endoplasmic reticulum)

2556. PAS_chr1-1_0069_OG_M1_ERNG_NG_OSTC_complex ER N-glycosylation
   (Glc)3(GlcNAc)2(Man)9(PP-Dol)1 + PAS_chr1-1_0069_OG_M1 => Dolichyl phosphate + PAS_chr1-1_0069_OG_M1_G3M9  (endoplasmic reticulum)

2557. PAS_chr1-1_0069_OG_M1_ERNG_FLI_NG_Cwh41p_complex ER Glycan trimming I
   H2O + PAS_chr1-1_0069_OG_M1_G3M9 => D-Glucose + PAS_chr1-1_0069_OG_M1_G2M9  (endoplasmic reticulum)

2558. PAS_chr1-1_0069_OG_M1_ERNG_FLII_NG_Rot2p_complex ER Glycan trimming II
   H2O + PAS_chr1-1_0069_OG_M1_G2M9 => D-Glucose + PAS_chr1-1_0069_OG_M1_G1M9  (endoplasmic reticulum)

2559. PAS_chr1-1_0069_OG_M1_ERNG_FLIII_NG_Rot2p_complex ER Glycan trimming III
   H2O + PAS_chr1-1_0069_OG_M1_G1M9 => D-Glucose + PAS_chr1-1_0069_OG_M1_M9  (endoplasmic reticulum)

2560. PAS_chr1-1_0069_OG_M1_ERNG_FLIV_NG_Mns1p_complex ER demanosylation I
   H2O + PAS_chr1-1_0069_OG_M1_M9 => D-Mannose + PAS_chr1-1_0069_OG_M1_M8  (endoplasmic reticulum)

2561. PAS_chr1-1_0069_OG_M1_M8_COPII_TransM_ERGL1B_sec_Sec12p_Sar1p_Sec23p_Sec24p_Bet1p_Bos1p_complex Pre budding complex forming for soluble proteins
   H2O + GTP + PAS_chr1-1_0069_OG_M1_M8 => Phosphate + H+ + GDP + PAS_chr1-1_0069_OG_M1_M8_COP_coated  (endoplasmic reticulum)

2562. PAS_chr1-1_0069_OG_M1_M8_COPII_TransM_ERGL1B_sec_Sec12p_Sar1p_Shl23p_Lst1p_Bet1p_Bos1p_complex Pre budding complex forming for soluble proteins
   H2O + GTP + PAS_chr1-1_0069_OG_M1_M8 => Phosphate + H+ + GDP + PAS_chr1-1_0069_OG_M1_M8_COP_coated  (endoplasmic reticulum)

2563. PAS chr1-1 0069 OG M1 M9 ERAD misfold sec Kar2p complex
   14 ATP + 14 H2O + PAS_chr1-1_0069_OG_M1_M9 => 14 ADP + 14 Phosphate + 14 H+ + PAS_chr1-1_0069_OG_M1_M9_misf  (endoplasmic reticulum)

2564. PAS chr1-1 0069 OG M1 M9 ERAD2B
   PAS_chr1-1_0069_OG_M1_M9_misf => PAS_chr1-1_0069_OG_M1_M9_misf_G1  (endoplasmic reticulum)

2565. PAS_chr1-1_0069_OG_M1_M9_ER demanosylation_s_ERAD3A_sec_Mns1p_complex
   H2O + PAS_chr1-1_0069_OG_M1_M9_misf_G1 => D-Mannose + PAS_chr1-1_0069_OG_M1_M9_misf_G2  (endoplasmic reticulum)

2566. PAS_chr1-1_0069_OG_M1_M9_ERNG_FL_NG_Htm1p_Pdi1P complex ER demanosylation
   H2O + PAS_chr1-1_0069_OG_M1_M9_misf_G2 => D-Mannose + PAS_chr1-1_0069_OG_M1_M9_misf_G3  (endoplasmic reticulum)

2567. PAS chr1-1 0069 OG M1 M9 GPImisfoldII
   PAS_chr1-1_0069_OG_M1_M9_misf_G3 => PAS_chr1-1_0069_OG_M1_M9_misf_G4  (endoplasmic reticulum)

2568. PAS chr1-1 0069 OG M1 M9 sec Ubc6p Ubc7p Hrd1p Hrd3p Der1p complex
   PAS_chr1-1_0069_OG_M1_M9_misf_G4 => PAS_chr1-1_0069_OG_M1_M9_misf_G5  (endoplasmic reticulum)

2569. PAS chr1-1 0069 OG M1 M9 ERADM2 sec Ubc6p Ubc7p Doa10p complex
   PAS_chr1-1_0069_OG_M1_M9_misf_G4 => PAS_chr1-1_0069_OG_M1_M9_misf_G5  (endoplasmic reticulum)

2570. PAS chr1-1 0069 OG M1 M9 cycle accumulation
   PAS_chr1-1_0069_OG_M1_M9_misf => PAS_chr1-1_0069_OG_M1_M9_misf2  (endoplasmic reticulum)

2571. PAS chr1-1 0069 OG M1 M9 cycle accumulation sec acc kar2p complex
   140 ATP + 140 H2O + PAS_chr1-1_0069_OG_M1_M9_misf2 => 140 ADP + 140 Phosphate + 140 H+ + PAS_chr1-1_0069_OG_M1_M9_misfolding_acc  (endoplasmic reticulum)

2572. PAS_chr1-1_0103_OG_M1_ERNG_NG_OSTC_complex ER N-glycosylation
   (Glc)3(GlcNAc)2(Man)9(PP-Dol)1 + PAS_chr1-1_0103_OG_M1 => Dolichyl phosphate + PAS_chr1-1_0103_OG_M1_G3M9  (endoplasmic reticulum)

2573. PAS_chr1-1_0103_OG_M1_ERNG_FLI_NG_Cwh41p_complex ER Glycan trimming I
   H2O + PAS_chr1-1_0103_OG_M1_G3M9 => D-Glucose + PAS_chr1-1_0103_OG_M1_G2M9  (endoplasmic reticulum)

2574. PAS_chr1-1_0103_OG_M1_ERNG_FLII_NG_Rot2p_complex ER Glycan trimming II
   H2O + PAS_chr1-1_0103_OG_M1_G2M9 => D-Glucose + PAS_chr1-1_0103_OG_M1_G1M9  (endoplasmic reticulum)

2575. PAS_chr1-1_0103_OG_M1_ERNG_FLIII_NG_Rot2p_complex ER Glycan trimming III
   H2O + PAS_chr1-1_0103_OG_M1_G1M9 => D-Glucose + PAS_chr1-1_0103_OG_M1_M9  (endoplasmic reticulum)

2576. PAS_chr1-1_0103_OG_M1_ERNG_FLIV_NG_Mns1p_complex ER demanosylation I
   H2O + PAS_chr1-1_0103_OG_M1_M9 => D-Mannose + PAS_chr1-1_0103_OG_M1_M8  (endoplasmic reticulum)

2577. PAS_chr1-1_0103_OG_M1_M8_s_COPII_normal_ERGL1A_sec_Sec12p_Sar1p_Sec23p_Sec24p_Erv29p_Bet1p_Bos1p_complex Pre budding complex forming for soluble proteins
   H2O + GTP + PAS_chr1-1_0103_OG_M1_M8 => Phosphate + H+ + GDP + PAS_chr1-1_0103_OG_M1_M8_COP_coated  (endoplasmic reticulum)

2578. PAS_chr1-1_0103_OG_M1_M8_s_COPII_normal_ERGL1A_sec_Sec12p_Sar1p_Shl23p_Lst1p_Erv29p_Bet1p_Bos1p_complex Pre budding complex forming for soluble proteins
   H2O + GTP + PAS_chr1-1_0103_OG_M1_M8 => Phosphate + H+ + GDP + PAS_chr1-1_0103_OG_M1_M8_COP_coated  (endoplasmic reticulum)

2579. PAS chr1-1 0103 OG M1 M9 ERAD misfold sec Kar2p complex
   8 ATP + 8 H2O + PAS_chr1-1_0103_OG_M1_M9 => 8 ADP + 8 Phosphate + 8 H+ + PAS_chr1-1_0103_OG_M1_M9_misf  (endoplasmic reticulum)

2580. PAS chr1-1 0103 OG M1 M9 ERAD2B
   PAS_chr1-1_0103_OG_M1_M9_misf => PAS_chr1-1_0103_OG_M1_M9_misf_G1  (endoplasmic reticulum)

2581. PAS_chr1-1_0103_OG_M1_M9_ER demanosylation_s_ERAD3A_sec_Mns1p_complex
   H2O + PAS_chr1-1_0103_OG_M1_M9_misf_G1 => D-Mannose + PAS_chr1-1_0103_OG_M1_M9_misf_G2  (endoplasmic reticulum)

2582. PAS_chr1-1_0103_OG_M1_M9_ERNG_FL_NG_Htm1p_Pdi1P complex ER demanosylation
   H2O + PAS_chr1-1_0103_OG_M1_M9_misf_G2 => D-Mannose + PAS_chr1-1_0103_OG_M1_M9_misf_G3  (endoplasmic reticulum)

2583. PAS chr1-1 0103 OG M1 M9 GPImisfoldII
   PAS_chr1-1_0103_OG_M1_M9_misf_G3 => PAS_chr1-1_0103_OG_M1_M9_misf_G4  (endoplasmic reticulum)

2584. PAS_chr1-1_0103_OG_M1_M9_Survaliancecplx formation of misfoled protein_Yos9p_Hrd3p_Hrd1p_Usa1p_Der1p
   PAS_chr1-1_0103_OG_M1_M9_misf_G4 => PAS_chr1-1_0103_OG_M1_M9_misf_G5  (endoplasmic reticulum)

2585. PAS chr1-1 0103 OG M1 M9 cycle accumulation
   PAS_chr1-1_0103_OG_M1_M9_misf => PAS_chr1-1_0103_OG_M1_M9_misf2  (endoplasmic reticulum)

2586. PAS chr1-1 0103 OG M1 M9 cycle accumulation sec acc kar2p complex
   80 ATP + 80 H2O + PAS_chr1-1_0103_OG_M1_M9_misf2 => 80 ADP + 80 Phosphate + 80 H+ + PAS_chr1-1_0103_OG_M1_M9_misfolding_acc  (endoplasmic reticulum)

2587. PAS_chr1-1_0127_ERNG_NG_OSTC_complex ER N-glycosylation
   (Glc)3(GlcNAc)2(Man)9(PP-Dol)1 + PAS_chr1-1_0127 => Dolichyl phosphate + PAS_chr1-1_0127_G3M9  (endoplasmic reticulum)

2588. PAS_chr1-1_0127_ERNG_FLI_NG_Cwh41p_complex ER Glycan trimming I
   H2O + PAS_chr1-1_0127_G3M9 => D-Glucose + PAS_chr1-1_0127_G2M9  (endoplasmic reticulum)

2589. PAS_chr1-1_0127_ERNG_FLII_NG_Rot2p_complex ER Glycan trimming II
   H2O + PAS_chr1-1_0127_G2M9 => D-Glucose + PAS_chr1-1_0127_G1M9  (endoplasmic reticulum)

2590. PAS_chr1-1_0127_ERNG_FLIII_NG_Rot2p_complex ER Glycan trimming III
   H2O + PAS_chr1-1_0127_G1M9 => D-Glucose + PAS_chr1-1_0127_M9  (endoplasmic reticulum)

2591. PAS_chr1-1_0127_ERNG_FLIV_NG_Mns1p_complex ER demanosylation I
   H2O + PAS_chr1-1_0127_M9 => D-Mannose + PAS_chr1-1_0127_M8  (endoplasmic reticulum)

2592. PAS_chr1-1_0127_M8_s_COPII_normal_ERGL1A_sec_Sec12p_Sar1p_Sec23p_Sec24p_Erv29p_Bet1p_Bos1p_complex Pre budding complex forming for soluble proteins
   H2O + GTP + PAS_chr1-1_0127_M8 => Phosphate + H+ + GDP + PAS_chr1-1_0127_M8_COP_coated  (endoplasmic reticulum)

2593. PAS_chr1-1_0127_M8_s_COPII_normal_ERGL1A_sec_Sec12p_Sar1p_Shl23p_Lst1p_Erv29p_Bet1p_Bos1p_complex Pre budding complex forming for soluble proteins
   H2O + GTP + PAS_chr1-1_0127_M8 => Phosphate + H+ + GDP + PAS_chr1-1_0127_M8_COP_coated  (endoplasmic reticulum)

2594. PAS chr1-1 0127 M9 ERAD misfold sec Kar2p complex
   10 ATP + 10 H2O + PAS_chr1-1_0127_M9 => 10 ADP + 10 Phosphate + 10 H+ + PAS_chr1-1_0127_M9_misf  (endoplasmic reticulum)

2595. PAS chr1-1 0127 M9 ERAD2B
   PAS_chr1-1_0127_M9_misf => PAS_chr1-1_0127_M9_misf_G1  (endoplasmic reticulum)

2596. PAS_chr1-1_0127_M9_ER demanosylation_s_ERAD3A_sec_Mns1p_complex
   H2O + PAS_chr1-1_0127_M9_misf_G1 => D-Mannose + PAS_chr1-1_0127_M9_misf_G2  (endoplasmic reticulum)

2597. PAS_chr1-1_0127_M9_ERNG_FL_NG_Htm1p_Pdi1P complex ER demanosylation
   H2O + PAS_chr1-1_0127_M9_misf_G2 => D-Mannose + PAS_chr1-1_0127_M9_misf_G3  (endoplasmic reticulum)

2598. PAS chr1-1 0127 M9 GPImisfoldII
   PAS_chr1-1_0127_M9_misf_G3 => PAS_chr1-1_0127_M9_misf_G4  (endoplasmic reticulum)

2599. PAS_chr1-1_0127_M9_Survaliancecplx formation of misfoled protein_Yos9p_Hrd3p_Hrd1p_Usa1p_Der1p
   PAS_chr1-1_0127_M9_misf_G4 => PAS_chr1-1_0127_M9_misf_G5  (endoplasmic reticulum)

2600. PAS chr1-1 0127 M9 cycle accumulation
   PAS_chr1-1_0127_M9_misf => PAS_chr1-1_0127_M9_misf2  (endoplasmic reticulum)

2601. PAS chr1-1 0127 M9 cycle accumulation sec acc kar2p complex
   100 ATP + 100 H2O + PAS_chr1-1_0127_M9_misf2 => 100 ADP + 100 Phosphate + 100 H+ + PAS_chr1-1_0127_M9_misfolding_acc  (endoplasmic reticulum)

2602. PAS_chr1-1_0203_ERNG_NG_OSTC_complex ER N-glycosylation
   (Glc)3(GlcNAc)2(Man)9(PP-Dol)1 + PAS_chr1-1_0203 => Dolichyl phosphate + PAS_chr1-1_0203_G3M9  (endoplasmic reticulum)

2603. PAS_chr1-1_0203_ERNG_FLI_NG_Cwh41p_complex ER Glycan trimming I
   H2O + PAS_chr1-1_0203_G3M9 => D-Glucose + PAS_chr1-1_0203_G2M9  (endoplasmic reticulum)

2604. PAS_chr1-1_0203_ERNG_FLII_NG_Rot2p_complex ER Glycan trimming II
   H2O + PAS_chr1-1_0203_G2M9 => D-Glucose + PAS_chr1-1_0203_G1M9  (endoplasmic reticulum)

2605. PAS_chr1-1_0203_ERNG_FLIII_NG_Rot2p_complex ER Glycan trimming III
   H2O + PAS_chr1-1_0203_G1M9 => D-Glucose + PAS_chr1-1_0203_M9  (endoplasmic reticulum)

2606. PAS_chr1-1_0203_ERNG_FLIV_NG_Mns1p_complex ER demanosylation I
   H2O + PAS_chr1-1_0203_M9 => D-Mannose + PAS_chr1-1_0203_M8  (endoplasmic reticulum)

2607. PAS_chr1-1_0203_M8_COPII_TransM_ERGL1B_sec_Sec12p_Sar1p_Sec23p_Sec24p_Bet1p_Bos1p_complex Pre budding complex forming for soluble proteins
   H2O + GTP + PAS_chr1-1_0203_M8 => Phosphate + H+ + GDP + PAS_chr1-1_0203_M8_COP_coated  (endoplasmic reticulum)

2608. PAS_chr1-1_0203_M8_COPII_TransM_ERGL1B_sec_Sec12p_Sar1p_Shl23p_Lst1p_Bet1p_Bos1p_complex Pre budding complex forming for soluble proteins
   H2O + GTP + PAS_chr1-1_0203_M8 => Phosphate + H+ + GDP + PAS_chr1-1_0203_M8_COP_coated  (endoplasmic reticulum)

2609. PAS chr1-1 0203 M9 ERAD misfold sec Kar2p complex
   15 ATP + 15 H2O + PAS_chr1-1_0203_M9 => 15 ADP + 15 Phosphate + 15 H+ + PAS_chr1-1_0203_M9_misf  (endoplasmic reticulum)

2610. PAS chr1-1 0203 M9 ERAD2B
   PAS_chr1-1_0203_M9_misf => PAS_chr1-1_0203_M9_misf_G1  (endoplasmic reticulum)

2611. PAS_chr1-1_0203_M9_ER demanosylation_s_ERAD3A_sec_Mns1p_complex
   H2O + PAS_chr1-1_0203_M9_misf_G1 => D-Mannose + PAS_chr1-1_0203_M9_misf_G2  (endoplasmic reticulum)

2612. PAS_chr1-1_0203_M9_ERNG_FL_NG_Htm1p_Pdi1P complex ER demanosylation
   H2O + PAS_chr1-1_0203_M9_misf_G2 => D-Mannose + PAS_chr1-1_0203_M9_misf_G3  (endoplasmic reticulum)

2613. PAS chr1-1 0203 M9 GPImisfoldII
   PAS_chr1-1_0203_M9_misf_G3 => PAS_chr1-1_0203_M9_misf_G4  (endoplasmic reticulum)

2614. PAS_chr1-1_0203_M9_Survaliancecplx formation of misfoled protein_Yos9p_Hrd3p_Hrd1p_Usa1p_Der1p
   PAS_chr1-1_0203_M9_misf_G4 => PAS_chr1-1_0203_M9_misf_G5  (endoplasmic reticulum)

2615. PAS chr1-1 0203 M9 cycle accumulation
   PAS_chr1-1_0203_M9_misf => PAS_chr1-1_0203_M9_misf2  (endoplasmic reticulum)

2616. PAS chr1-1 0203 M9 cycle accumulation sec acc kar2p complex
   150 ATP + 150 H2O + PAS_chr1-1_0203_M9_misf2 => 150 ADP + 150 Phosphate + 150 H+ + PAS_chr1-1_0203_M9_misfolding_acc  (endoplasmic reticulum)

2617. PAS_chr1-1_0220_OG_M1_ERNG_NG_OSTC_complex ER N-glycosylation
   3 (Glc)3(GlcNAc)2(Man)9(PP-Dol)1 + PAS_chr1-1_0220_OG_M1 => 3 Dolichyl phosphate + PAS_chr1-1_0220_OG_M1_G3M9  (endoplasmic reticulum)

2618. PAS_chr1-1_0220_OG_M1_ERNG_FLI_NG_Cwh41p_complex ER Glycan trimming I
   3 H2O + PAS_chr1-1_0220_OG_M1_G3M9 => 3 D-Glucose + PAS_chr1-1_0220_OG_M1_G2M9  (endoplasmic reticulum)

2619. PAS_chr1-1_0220_OG_M1_ERNG_FLII_NG_Rot2p_complex ER Glycan trimming II
   3 H2O + PAS_chr1-1_0220_OG_M1_G2M9 => 3 D-Glucose + PAS_chr1-1_0220_OG_M1_G1M9  (endoplasmic reticulum)

2620. PAS_chr1-1_0220_OG_M1_ERNG_FLIII_NG_Rot2p_complex ER Glycan trimming III
   3 H2O + PAS_chr1-1_0220_OG_M1_G1M9 => 3 D-Glucose + PAS_chr1-1_0220_OG_M1_M9  (endoplasmic reticulum)

2621. PAS_chr1-1_0220_OG_M1_ERNG_FLIV_NG_Mns1p_complex ER demanosylation I
   3 H2O + PAS_chr1-1_0220_OG_M1_M9 => 3 D-Mannose + PAS_chr1-1_0220_OG_M1_M8  (endoplasmic reticulum)

2622. PAS_chr1-1_0220_OG_M1_M8_COPII_TransM_ERGL1B_sec_Sec12p_Sar1p_Sec23p_Sec24p_Bet1p_Bos1p_complex Pre budding complex forming for soluble proteins
   H2O + GTP + PAS_chr1-1_0220_OG_M1_M8 => Phosphate + H+ + GDP + PAS_chr1-1_0220_OG_M1_M8_COP_coated  (endoplasmic reticulum)

2623. PAS_chr1-1_0220_OG_M1_M8_COPII_TransM_ERGL1B_sec_Sec12p_Sar1p_Shl23p_Lst1p_Bet1p_Bos1p_complex Pre budding complex forming for soluble proteins
   H2O + GTP + PAS_chr1-1_0220_OG_M1_M8 => Phosphate + H+ + GDP + PAS_chr1-1_0220_OG_M1_M8_COP_coated  (endoplasmic reticulum)

2624. PAS chr1-1 0220 OG M1 M9 ERAD misfold sec Kar2p complex
   41 ATP + 41 H2O + PAS_chr1-1_0220_OG_M1_M9 => 41 ADP + 41 Phosphate + 41 H+ + PAS_chr1-1_0220_OG_M1_M9_misf  (endoplasmic reticulum)

2625. PAS chr1-1 0220 OG M1 M9 ERAD2B
   PAS_chr1-1_0220_OG_M1_M9_misf => PAS_chr1-1_0220_OG_M1_M9_misf_G1  (endoplasmic reticulum)

2626. PAS_chr1-1_0220_OG_M1_M9_ER demanosylation_s_ERAD3A_sec_Mns1p_complex
   3 H2O + PAS_chr1-1_0220_OG_M1_M9_misf_G1 => 3 D-Mannose + PAS_chr1-1_0220_OG_M1_M9_misf_G2  (endoplasmic reticulum)

2627. PAS_chr1-1_0220_OG_M1_M9_ERNG_FL_NG_Htm1p_Pdi1P complex ER demanosylation
   3 H2O + PAS_chr1-1_0220_OG_M1_M9_misf_G2 => 3 D-Mannose + PAS_chr1-1_0220_OG_M1_M9_misf_G3  (endoplasmic reticulum)

2628. PAS chr1-1 0220 OG M1 M9 GPImisfoldII
   PAS_chr1-1_0220_OG_M1_M9_misf_G3 => PAS_chr1-1_0220_OG_M1_M9_misf_G4  (endoplasmic reticulum)

2629. PAS_chr1-1_0220_OG_M1_M9_Survaliancecplx formation of misfoled protein_Yos9p_Hrd3p_Hrd1p_Usa1p_Der1p
   PAS_chr1-1_0220_OG_M1_M9_misf_G4 => PAS_chr1-1_0220_OG_M1_M9_misf_G5  (endoplasmic reticulum)

2630. PAS chr1-1 0220 OG M1 M9 cycle accumulation
   PAS_chr1-1_0220_OG_M1_M9_misf => PAS_chr1-1_0220_OG_M1_M9_misf2  (endoplasmic reticulum)

2631. PAS chr1-1 0220 OG M1 M9 cycle accumulation sec acc kar2p complex
   410 ATP + 410 H2O + PAS_chr1-1_0220_OG_M1_M9_misf2 => 410 ADP + 410 Phosphate + 410 H+ + PAS_chr1-1_0220_OG_M1_M9_misfolding_acc  (endoplasmic reticulum)

2632. PAS_chr1-1_0287_ERNG_NG_OSTC_complex ER N-glycosylation
   2 (Glc)3(GlcNAc)2(Man)9(PP-Dol)1 + PAS_chr1-1_0287 => 2 Dolichyl phosphate + PAS_chr1-1_0287_G3M9  (endoplasmic reticulum)

2633. PAS_chr1-1_0287_ERNG_FLI_NG_Cwh41p_complex ER Glycan trimming I
   2 H2O + PAS_chr1-1_0287_G3M9 => 2 D-Glucose + PAS_chr1-1_0287_G2M9  (endoplasmic reticulum)

2634. PAS_chr1-1_0287_ERNG_FLII_NG_Rot2p_complex ER Glycan trimming II
   2 H2O + PAS_chr1-1_0287_G2M9 => 2 D-Glucose + PAS_chr1-1_0287_G1M9  (endoplasmic reticulum)

2635. PAS_chr1-1_0287_ERNG_FLIII_NG_Rot2p_complex ER Glycan trimming III
   2 H2O + PAS_chr1-1_0287_G1M9 => 2 D-Glucose + PAS_chr1-1_0287_M9  (endoplasmic reticulum)

2636. PAS_chr1-1_0287_ERNG_FLIV_NG_Mns1p_complex ER demanosylation I
   2 H2O + PAS_chr1-1_0287_M9 => 2 D-Mannose + PAS_chr1-1_0287_M8  (endoplasmic reticulum)

2637. PAS_chr1-1_0287_M8_COPII_TransM_ERGL1B_sec_Sec12p_Sar1p_Sec23p_Sec24p_Bet1p_Bos1p_complex Pre budding complex forming for soluble proteins
   H2O + GTP + PAS_chr1-1_0287_M8 => Phosphate + H+ + GDP + PAS_chr1-1_0287_M8_COP_coated  (endoplasmic reticulum)

2638. PAS_chr1-1_0287_M8_COPII_TransM_ERGL1B_sec_Sec12p_Sar1p_Shl23p_Lst1p_Bet1p_Bos1p_complex Pre budding complex forming for soluble proteins
   H2O + GTP + PAS_chr1-1_0287_M8 => Phosphate + H+ + GDP + PAS_chr1-1_0287_M8_COP_coated  (endoplasmic reticulum)

2639. PAS chr1-1 0287 M9 ERAD misfold sec Kar2p complex
   13 ATP + 13 H2O + PAS_chr1-1_0287_M9 => 13 ADP + 13 Phosphate + 13 H+ + PAS_chr1-1_0287_M9_misf  (endoplasmic reticulum)

2640. PAS chr1-1 0287 M9 ERAD2B
   PAS_chr1-1_0287_M9_misf => PAS_chr1-1_0287_M9_misf_G1  (endoplasmic reticulum)

2641. PAS_chr1-1_0287_M9_ER demanosylation_s_ERAD3A_sec_Mns1p_complex
   2 H2O + PAS_chr1-1_0287_M9_misf_G1 => 2 D-Mannose + PAS_chr1-1_0287_M9_misf_G2  (endoplasmic reticulum)

2642. PAS_chr1-1_0287_M9_ERNG_FL_NG_Htm1p_Pdi1P complex ER demanosylation
   2 H2O + PAS_chr1-1_0287_M9_misf_G2 => 2 D-Mannose + PAS_chr1-1_0287_M9_misf_G3  (endoplasmic reticulum)

2643. PAS chr1-1 0287 M9 GPImisfoldII
   PAS_chr1-1_0287_M9_misf_G3 => PAS_chr1-1_0287_M9_misf_G4  (endoplasmic reticulum)

2644. PAS_chr1-1_0287_M9_Survaliancecplx formation of misfoled protein_Yos9p_Hrd3p_Hrd1p_Usa1p_Der1p
   PAS_chr1-1_0287_M9_misf_G4 => PAS_chr1-1_0287_M9_misf_G5  (endoplasmic reticulum)

2645. PAS chr1-1 0287 M9 cycle accumulation
   PAS_chr1-1_0287_M9_misf => PAS_chr1-1_0287_M9_misf2  (endoplasmic reticulum)

2646. PAS chr1-1 0287 M9 cycle accumulation sec acc kar2p complex
   130 ATP + 130 H2O + PAS_chr1-1_0287_M9_misf2 => 130 ADP + 130 Phosphate + 130 H+ + PAS_chr1-1_0287_M9_misfolding_acc  (endoplasmic reticulum)

2647. PAS_chr1-1_0341_ERNG_NG_OSTC_complex ER N-glycosylation
   (Glc)3(GlcNAc)2(Man)9(PP-Dol)1 + PAS_chr1-1_0341 => Dolichyl phosphate + PAS_chr1-1_0341_G3M9  (endoplasmic reticulum)

2648. PAS_chr1-1_0341_ERNG_FLI_NG_Cwh41p_complex ER Glycan trimming I
   H2O + PAS_chr1-1_0341_G3M9 => D-Glucose + PAS_chr1-1_0341_G2M9  (endoplasmic reticulum)

2649. PAS_chr1-1_0341_ERNG_FLII_NG_Rot2p_complex ER Glycan trimming II
   H2O + PAS_chr1-1_0341_G2M9 => D-Glucose + PAS_chr1-1_0341_G1M9  (endoplasmic reticulum)

2650. PAS_chr1-1_0341_ERNG_FLIII_NG_Rot2p_complex ER Glycan trimming III
   H2O + PAS_chr1-1_0341_G1M9 => D-Glucose + PAS_chr1-1_0341_M9  (endoplasmic reticulum)

2651. PAS_chr1-1_0341_ERNG_FLIV_NG_Mns1p_complex ER demanosylation I
   H2O + PAS_chr1-1_0341_M9 => D-Mannose + PAS_chr1-1_0341_M8  (endoplasmic reticulum)

2652. PAS_chr1-1_0341_M8_COPII_TransM_ERGL1B_sec_Sec12p_Sar1p_Sec23p_Sec24p_Bet1p_Bos1p_complex Pre budding complex forming for soluble proteins
   H2O + GTP + PAS_chr1-1_0341_M8 => Phosphate + H+ + GDP + PAS_chr1-1_0341_M8_COP_coated  (endoplasmic reticulum)

2653. PAS_chr1-1_0341_M8_COPII_TransM_ERGL1B_sec_Sec12p_Sar1p_Shl23p_Lst1p_Bet1p_Bos1p_complex Pre budding complex forming for soluble proteins
   H2O + GTP + PAS_chr1-1_0341_M8 => Phosphate + H+ + GDP + PAS_chr1-1_0341_M8_COP_coated  (endoplasmic reticulum)

2654. PAS chr1-1 0341 M9 ERAD misfold sec Kar2p complex
   13 ATP + 13 H2O + PAS_chr1-1_0341_M9 => 13 ADP + 13 Phosphate + 13 H+ + PAS_chr1-1_0341_M9_misf  (endoplasmic reticulum)

2655. PAS chr1-1 0341 M9 ERAD2B
   PAS_chr1-1_0341_M9_misf => PAS_chr1-1_0341_M9_misf_G1  (endoplasmic reticulum)

2656. PAS_chr1-1_0341_M9_ER demanosylation_s_ERAD3A_sec_Mns1p_complex
   H2O + PAS_chr1-1_0341_M9_misf_G1 => D-Mannose + PAS_chr1-1_0341_M9_misf_G2  (endoplasmic reticulum)

2657. PAS_chr1-1_0341_M9_ERNG_FL_NG_Htm1p_Pdi1P complex ER demanosylation
   H2O + PAS_chr1-1_0341_M9_misf_G2 => D-Mannose + PAS_chr1-1_0341_M9_misf_G3  (endoplasmic reticulum)

2658. PAS chr1-1 0341 M9 GPImisfoldII
   PAS_chr1-1_0341_M9_misf_G3 => PAS_chr1-1_0341_M9_misf_G4  (endoplasmic reticulum)

2659. PAS_chr1-1_0341_M9_Survaliancecplx formation of misfoled protein_Yos9p_Hrd3p_Hrd1p_Usa1p_Der1p
   PAS_chr1-1_0341_M9_misf_G4 => PAS_chr1-1_0341_M9_misf_G5  (endoplasmic reticulum)

2660. PAS chr1-1 0341 M9 cycle accumulation
   PAS_chr1-1_0341_M9_misf => PAS_chr1-1_0341_M9_misf2  (endoplasmic reticulum)

2661. PAS chr1-1 0341 M9 cycle accumulation sec acc kar2p complex
   130 ATP + 130 H2O + PAS_chr1-1_0341_M9_misf2 => 130 ADP + 130 Phosphate + 130 H+ + PAS_chr1-1_0341_M9_misfolding_acc  (endoplasmic reticulum)

2662. PAS_chr1-1_0395_ERNG_NG_OSTC_complex ER N-glycosylation
   (Glc)3(GlcNAc)2(Man)9(PP-Dol)1 + PAS_chr1-1_0395 => Dolichyl phosphate + PAS_chr1-1_0395_G3M9  (endoplasmic reticulum)

2663. PAS_chr1-1_0395_ERNG_FLI_NG_Cwh41p_complex ER Glycan trimming I
   H2O + PAS_chr1-1_0395_G3M9 => D-Glucose + PAS_chr1-1_0395_G2M9  (endoplasmic reticulum)

2664. PAS_chr1-1_0395_ERNG_FLII_NG_Rot2p_complex ER Glycan trimming II
   H2O + PAS_chr1-1_0395_G2M9 => D-Glucose + PAS_chr1-1_0395_G1M9  (endoplasmic reticulum)

2665. PAS_chr1-1_0395_ERNG_FLIII_NG_Rot2p_complex ER Glycan trimming III
   H2O + PAS_chr1-1_0395_G1M9 => D-Glucose + PAS_chr1-1_0395_M9  (endoplasmic reticulum)

2666. PAS_chr1-1_0395_ERNG_FLIV_NG_Mns1p_complex ER demanosylation I
   H2O + PAS_chr1-1_0395_M9 => D-Mannose + PAS_chr1-1_0395_M8  (endoplasmic reticulum)

2667. PAS_chr1-1_0395_M8_COPII_TransM_ERGL1B_sec_Sec12p_Sar1p_Sec23p_Sec24p_Bet1p_Bos1p_complex Pre budding complex forming for soluble proteins
   H2O + GTP + PAS_chr1-1_0395_M8 => Phosphate + H+ + GDP + PAS_chr1-1_0395_M8_COP_coated  (endoplasmic reticulum)

2668. PAS_chr1-1_0395_M8_COPII_TransM_ERGL1B_sec_Sec12p_Sar1p_Shl23p_Lst1p_Bet1p_Bos1p_complex Pre budding complex forming for soluble proteins
   H2O + GTP + PAS_chr1-1_0395_M8 => Phosphate + H+ + GDP + PAS_chr1-1_0395_M8_COP_coated  (endoplasmic reticulum)

2669. PAS chr1-1 0395 M9 ERAD misfold sec Kar2p complex
   16 ATP + 16 H2O + PAS_chr1-1_0395_M9 => 16 ADP + 16 Phosphate + 16 H+ + PAS_chr1-1_0395_M9_misf  (endoplasmic reticulum)

2670. PAS chr1-1 0395 M9 ERAD2B
   PAS_chr1-1_0395_M9_misf => PAS_chr1-1_0395_M9_misf_G1  (endoplasmic reticulum)

2671. PAS_chr1-1_0395_M9_ER demanosylation_s_ERAD3A_sec_Mns1p_complex
   H2O + PAS_chr1-1_0395_M9_misf_G1 => D-Mannose + PAS_chr1-1_0395_M9_misf_G2  (endoplasmic reticulum)

2672. PAS_chr1-1_0395_M9_ERNG_FL_NG_Htm1p_Pdi1P complex ER demanosylation
   H2O + PAS_chr1-1_0395_M9_misf_G2 => D-Mannose + PAS_chr1-1_0395_M9_misf_G3  (endoplasmic reticulum)

2673. PAS chr1-1 0395 M9 GPImisfoldII
   PAS_chr1-1_0395_M9_misf_G3 => PAS_chr1-1_0395_M9_misf_G4  (endoplasmic reticulum)

2674. PAS_chr1-1_0395_M9_Survaliancecplx formation of misfoled protein_Yos9p_Hrd3p_Hrd1p_Usa1p_Der1p
   PAS_chr1-1_0395_M9_misf_G4 => PAS_chr1-1_0395_M9_misf_G5  (endoplasmic reticulum)

2675. PAS chr1-1 0395 M9 cycle accumulation
   PAS_chr1-1_0395_M9_misf => PAS_chr1-1_0395_M9_misf2  (endoplasmic reticulum)

2676. PAS chr1-1 0395 M9 cycle accumulation sec acc kar2p complex
   160 ATP + 160 H2O + PAS_chr1-1_0395_M9_misf2 => 160 ADP + 160 Phosphate + 160 H+ + PAS_chr1-1_0395_M9_misfolding_acc  (endoplasmic reticulum)

2677. PAS_chr1-1_0418_ERNG_NG_OSTC_complex ER N-glycosylation
   (Glc)3(GlcNAc)2(Man)9(PP-Dol)1 + PAS_chr1-1_0418 => Dolichyl phosphate + PAS_chr1-1_0418_G3M9  (endoplasmic reticulum)

2678. PAS_chr1-1_0418_ERNG_FLI_NG_Cwh41p_complex ER Glycan trimming I
   H2O + PAS_chr1-1_0418_G3M9 => D-Glucose + PAS_chr1-1_0418_G2M9  (endoplasmic reticulum)

2679. PAS_chr1-1_0418_ERNG_FLII_NG_Rot2p_complex ER Glycan trimming II
   H2O + PAS_chr1-1_0418_G2M9 => D-Glucose + PAS_chr1-1_0418_G1M9  (endoplasmic reticulum)

2680. PAS_chr1-1_0418_ERNG_FLIII_NG_Rot2p_complex ER Glycan trimming III
   H2O + PAS_chr1-1_0418_G1M9 => D-Glucose + PAS_chr1-1_0418_M9  (endoplasmic reticulum)

2681. PAS_chr1-1_0418_ERNG_FLIV_NG_Mns1p_complex ER demanosylation I
   H2O + PAS_chr1-1_0418_M9 => D-Mannose + PAS_chr1-1_0418_M8  (endoplasmic reticulum)

2682. PAS_chr1-1_0418_M8_COPII_TransM_ERGL1B_sec_Sec12p_Sar1p_Sec23p_Sec24p_Bet1p_Bos1p_complex Pre budding complex forming for soluble proteins
   H2O + GTP + PAS_chr1-1_0418_M8 => Phosphate + H+ + GDP + PAS_chr1-1_0418_M8_COP_coated  (endoplasmic reticulum)

2683. PAS_chr1-1_0418_M8_COPII_TransM_ERGL1B_sec_Sec12p_Sar1p_Shl23p_Lst1p_Bet1p_Bos1p_complex Pre budding complex forming for soluble proteins
   H2O + GTP + PAS_chr1-1_0418_M8 => Phosphate + H+ + GDP + PAS_chr1-1_0418_M8_COP_coated  (endoplasmic reticulum)

2684. PAS chr1-1 0418 M9 ERAD misfold sec Kar2p complex
   7 ATP + 7 H2O + PAS_chr1-1_0418_M9 => 7 ADP + 7 Phosphate + 7 H+ + PAS_chr1-1_0418_M9_misf  (endoplasmic reticulum)

2685. PAS chr1-1 0418 M9 ERAD2B
   PAS_chr1-1_0418_M9_misf => PAS_chr1-1_0418_M9_misf_G1  (endoplasmic reticulum)

2686. PAS_chr1-1_0418_M9_ER demanosylation_s_ERAD3A_sec_Mns1p_complex
   H2O + PAS_chr1-1_0418_M9_misf_G1 => D-Mannose + PAS_chr1-1_0418_M9_misf_G2  (endoplasmic reticulum)

2687. PAS_chr1-1_0418_M9_ERNG_FL_NG_Htm1p_Pdi1P complex ER demanosylation
   H2O + PAS_chr1-1_0418_M9_misf_G2 => D-Mannose + PAS_chr1-1_0418_M9_misf_G3  (endoplasmic reticulum)

2688. PAS chr1-1 0418 M9 GPImisfoldII
   PAS_chr1-1_0418_M9_misf_G3 => PAS_chr1-1_0418_M9_misf_G4  (endoplasmic reticulum)

2689. PAS_chr1-1_0418_M9_Survaliancecplx formation of misfoled protein_Yos9p_Hrd3p_Hrd1p_Usa1p_Der1p
   PAS_chr1-1_0418_M9_misf_G4 => PAS_chr1-1_0418_M9_misf_G5  (endoplasmic reticulum)

2690. PAS chr1-1 0418 M9 cycle accumulation
   PAS_chr1-1_0418_M9_misf => PAS_chr1-1_0418_M9_misf2  (endoplasmic reticulum)

2691. PAS chr1-1 0418 M9 cycle accumulation sec acc kar2p complex
   70 ATP + 70 H2O + PAS_chr1-1_0418_M9_misf2 => 70 ADP + 70 Phosphate + 70 H+ + PAS_chr1-1_0418_M9_misfolding_acc  (endoplasmic reticulum)

2692. PAS_chr1-1_0420_ERNG_NG_OSTC_complex ER N-glycosylation
   (Glc)3(GlcNAc)2(Man)9(PP-Dol)1 + PAS_chr1-1_0420 => Dolichyl phosphate + PAS_chr1-1_0420_G3M9  (endoplasmic reticulum)

2693. PAS_chr1-1_0420_ERNG_FLI_NG_Cwh41p_complex ER Glycan trimming I
   H2O + PAS_chr1-1_0420_G3M9 => D-Glucose + PAS_chr1-1_0420_G2M9  (endoplasmic reticulum)

2694. PAS_chr1-1_0420_ERNG_FLII_NG_Rot2p_complex ER Glycan trimming II
   H2O + PAS_chr1-1_0420_G2M9 => D-Glucose + PAS_chr1-1_0420_G1M9  (endoplasmic reticulum)

2695. PAS_chr1-1_0420_ERNG_FLIII_NG_Rot2p_complex ER Glycan trimming III
   H2O + PAS_chr1-1_0420_G1M9 => D-Glucose + PAS_chr1-1_0420_M9  (endoplasmic reticulum)

2696. PAS_chr1-1_0420_ERNG_FLIV_NG_Mns1p_complex ER demanosylation I
   H2O + PAS_chr1-1_0420_M9 => D-Mannose + PAS_chr1-1_0420_M8  (endoplasmic reticulum)

2697. PAS_chr1-1_0420_M8_COPII_TransM_ERGL1B_sec_Sec12p_Sar1p_Sec23p_Sec24p_Bet1p_Bos1p_complex Pre budding complex forming for soluble proteins
   H2O + GTP + PAS_chr1-1_0420_M8 => Phosphate + H+ + GDP + PAS_chr1-1_0420_M8_COP_coated  (endoplasmic reticulum)

2698. PAS_chr1-1_0420_M8_COPII_TransM_ERGL1B_sec_Sec12p_Sar1p_Shl23p_Lst1p_Bet1p_Bos1p_complex Pre budding complex forming for soluble proteins
   H2O + GTP + PAS_chr1-1_0420_M8 => Phosphate + H+ + GDP + PAS_chr1-1_0420_M8_COP_coated  (endoplasmic reticulum)

2699. PAS chr1-1 0420 M9 ERAD misfold sec Kar2p complex
   7 ATP + 7 H2O + PAS_chr1-1_0420_M9 => 7 ADP + 7 Phosphate + 7 H+ + PAS_chr1-1_0420_M9_misf  (endoplasmic reticulum)

2700. PAS chr1-1 0420 M9 ERAD2B
   PAS_chr1-1_0420_M9_misf => PAS_chr1-1_0420_M9_misf_G1  (endoplasmic reticulum)

2701. PAS_chr1-1_0420_M9_ER demanosylation_s_ERAD3A_sec_Mns1p_complex
   H2O + PAS_chr1-1_0420_M9_misf_G1 => D-Mannose + PAS_chr1-1_0420_M9_misf_G2  (endoplasmic reticulum)

2702. PAS_chr1-1_0420_M9_ERNG_FL_NG_Htm1p_Pdi1P complex ER demanosylation
   H2O + PAS_chr1-1_0420_M9_misf_G2 => D-Mannose + PAS_chr1-1_0420_M9_misf_G3  (endoplasmic reticulum)

2703. PAS chr1-1 0420 M9 GPImisfoldII
   PAS_chr1-1_0420_M9_misf_G3 => PAS_chr1-1_0420_M9_misf_G4  (endoplasmic reticulum)

2704. PAS chr1-1 0420 M9 sec Ubc6p Ubc7p Hrd1p Hrd3p Der1p complex
   PAS_chr1-1_0420_M9_misf_G4 => PAS_chr1-1_0420_M9_misf_G5  (endoplasmic reticulum)

2705. PAS chr1-1 0420 M9 ERADM2 sec Ubc6p Ubc7p Doa10p complex
   PAS_chr1-1_0420_M9_misf_G4 => PAS_chr1-1_0420_M9_misf_G5  (endoplasmic reticulum)

2706. PAS chr1-1 0420 M9 cycle accumulation
   PAS_chr1-1_0420_M9_misf => PAS_chr1-1_0420_M9_misf2  (endoplasmic reticulum)

2707. PAS chr1-1 0420 M9 cycle accumulation sec acc kar2p complex
   70 ATP + 70 H2O + PAS_chr1-1_0420_M9_misf2 => 70 ADP + 70 Phosphate + 70 H+ + PAS_chr1-1_0420_M9_misfolding_acc  (endoplasmic reticulum)

2708. PAS_chr1-1_0428_ERNG_NG_OSTC_complex ER N-glycosylation
   2 (Glc)3(GlcNAc)2(Man)9(PP-Dol)1 + PAS_chr1-1_0428 => 2 Dolichyl phosphate + PAS_chr1-1_0428_G3M9  (endoplasmic reticulum)

2709. PAS_chr1-1_0428_ERNG_FLI_NG_Cwh41p_complex ER Glycan trimming I
   2 H2O + PAS_chr1-1_0428_G3M9 => 2 D-Glucose + PAS_chr1-1_0428_G2M9  (endoplasmic reticulum)

2710. PAS_chr1-1_0428_ERNG_FLII_NG_Rot2p_complex ER Glycan trimming II
   2 H2O + PAS_chr1-1_0428_G2M9 => 2 D-Glucose + PAS_chr1-1_0428_G1M9  (endoplasmic reticulum)

2711. PAS_chr1-1_0428_ERNG_FLIII_NG_Rot2p_complex ER Glycan trimming III
   2 H2O + PAS_chr1-1_0428_G1M9 => 2 D-Glucose + PAS_chr1-1_0428_M9  (endoplasmic reticulum)

2712. PAS_chr1-1_0428_ERNG_FLIV_NG_Mns1p_complex ER demanosylation I
   2 H2O + PAS_chr1-1_0428_M9 => 2 D-Mannose + PAS_chr1-1_0428_M8  (endoplasmic reticulum)

2713. PAS_chr1-1_0428_M8_COPII_TransM_ERGL1B_sec_Sec12p_Sar1p_Sec23p_Sec24p_Bet1p_Bos1p_complex Pre budding complex forming for soluble proteins
   H2O + GTP + PAS_chr1-1_0428_M8 => Phosphate + H+ + GDP + PAS_chr1-1_0428_M8_COP_coated  (endoplasmic reticulum)

2714. PAS_chr1-1_0428_M8_COPII_TransM_ERGL1B_sec_Sec12p_Sar1p_Shl23p_Lst1p_Bet1p_Bos1p_complex Pre budding complex forming for soluble proteins
   H2O + GTP + PAS_chr1-1_0428_M8 => Phosphate + H+ + GDP + PAS_chr1-1_0428_M8_COP_coated  (endoplasmic reticulum)

2715. PAS chr1-1 0428 M9 ERAD misfold sec Kar2p complex
   27 ATP + 27 H2O + PAS_chr1-1_0428_M9 => 27 ADP + 27 Phosphate + 27 H+ + PAS_chr1-1_0428_M9_misf  (endoplasmic reticulum)

2716. PAS chr1-1 0428 M9 ERAD2B
   PAS_chr1-1_0428_M9_misf => PAS_chr1-1_0428_M9_misf_G1  (endoplasmic reticulum)

2717. PAS_chr1-1_0428_M9_ER demanosylation_s_ERAD3A_sec_Mns1p_complex
   2 H2O + PAS_chr1-1_0428_M9_misf_G1 => 2 D-Mannose + PAS_chr1-1_0428_M9_misf_G2  (endoplasmic reticulum)

2718. PAS_chr1-1_0428_M9_ERNG_FL_NG_Htm1p_Pdi1P complex ER demanosylation
   2 H2O + PAS_chr1-1_0428_M9_misf_G2 => 2 D-Mannose + PAS_chr1-1_0428_M9_misf_G3  (endoplasmic reticulum)

2719. PAS chr1-1 0428 M9 GPImisfoldII
   PAS_chr1-1_0428_M9_misf_G3 => PAS_chr1-1_0428_M9_misf_G4  (endoplasmic reticulum)

2720. PAS_chr1-1_0428_M9_Survaliancecplx formation of misfoled protein_Yos9p_Hrd3p_Hrd1p_Usa1p_Der1p
   PAS_chr1-1_0428_M9_misf_G4 => PAS_chr1-1_0428_M9_misf_G5  (endoplasmic reticulum)

2721. PAS chr1-1 0428 M9 cycle accumulation
   PAS_chr1-1_0428_M9_misf => PAS_chr1-1_0428_M9_misf2  (endoplasmic reticulum)

2722. PAS chr1-1 0428 M9 cycle accumulation sec acc kar2p complex
   270 ATP + 270 H2O + PAS_chr1-1_0428_M9_misf2 => 270 ADP + 270 Phosphate + 270 H+ + PAS_chr1-1_0428_M9_misfolding_acc  (endoplasmic reticulum)

2723. PAS_chr1-1_0447_DSB_OG_M1_ERNG_NG_OSTC_complex ER N-glycosylation
   (Glc)3(GlcNAc)2(Man)9(PP-Dol)1 + PAS_chr1-1_0447_DSB_OG_M1 => Dolichyl phosphate + PAS_chr1-1_0447_DSB_OG_M1_G3M9  (endoplasmic reticulum)

2724. PAS_chr1-1_0447_DSB_OG_M1_ERNG_FLI_NG_Cwh41p_complex ER Glycan trimming I
   H2O + PAS_chr1-1_0447_DSB_OG_M1_G3M9 => D-Glucose + PAS_chr1-1_0447_DSB_OG_M1_G2M9  (endoplasmic reticulum)

2725. PAS_chr1-1_0447_DSB_OG_M1_ERNG_FLII_NG_Rot2p_complex ER Glycan trimming II
   H2O + PAS_chr1-1_0447_DSB_OG_M1_G2M9 => D-Glucose + PAS_chr1-1_0447_DSB_OG_M1_G1M9  (endoplasmic reticulum)

2726. PAS_chr1-1_0447_DSB_OG_M1_ERNG_FLIII_NG_Rot2p_complex ER Glycan trimming III
   H2O + PAS_chr1-1_0447_DSB_OG_M1_G1M9 => D-Glucose + PAS_chr1-1_0447_DSB_OG_M1_M9  (endoplasmic reticulum)

2727. PAS_chr1-1_0447_DSB_OG_M1_ERNG_FLIV_NG_Mns1p_complex ER demanosylation I
   H2O + PAS_chr1-1_0447_DSB_OG_M1_M9 => D-Mannose + PAS_chr1-1_0447_DSB_OG_M1_M8  (endoplasmic reticulum)